One subsystem of bsubtilis (hollowjellyfish0405/GEM-Analysis-gapseq-AlphaGEM-Zebrafish), a genome-scale metabolic model of an organism or community that the file does not name: 10 reactions and 7 genes.

- H2O + GSH -> L-Glutamate + Cys-Gly in the cytosol. glutathione gamma-glutamylaminopeptidase (EC 3.4.19.13), encoded by sp_O05218_O05218 or sp_P54422_P54422. KEGG R00494; MetaNetX MNXR100136.
- H2O + L-Cysteine -> H+ + Pyruvate + NH3 + H2S in the cytosol. L-Cysteine hydrogen-sulfide-lyase (deaminating; pyruvate-forming) (EC 4.4.1.1, 4.2.1.15), encoded by sp_O05394_O05394 or sp_O31631_O31631 or sp_O31632_O31632 or sp_Q08432_Q08432. KEGG R00782; MetaNetX MNXR96994.
- H2O + L-Cystine <-> Pyruvate + NH3 + Thiocysteine in the cytosol. L-Cystine L-Cysteine-lyase (deaminating) (EC 4.4.1.1, 4.2.1.15), encoded by sp_O05394_O05394 or sp_O31631_O31631 or sp_O31632_O31632 or sp_Q08432_Q08432. KEGG R02408; MetaNetX MNXR96943.
- H2O + Cystathionine -> Pyruvate + NH3 + Homocysteine in the cytosol. Cystathionine L-homocysteine-lyase (deaminating) (EC 4.4.1.13, 4.4.1.6, 4.4.1.8), encoded by sp_O05394_O05394 or sp_O31631_O31631 or sp_O31632_O31632 or sp_Q08432_Q08432.
- H2O + Selenocystathionine -> Pyruvate + NH3 + Selenohomocysteine in the cytosol. Selenocystathionine L-homocysteine-lyase (deaminating) (EC 4.4.1.13, 4.4.1.6, 4.4.1.8), encoded by sp_O05394_O05394 or sp_O31631_O31631 or sp_O31632_O31632 or sp_Q08432_Q08432. KEGG R04941; MetaNetX MNXR104316.
- H2O + H+ + S-Alkyl-L-cysteine -> Pyruvate + NH3 + Alkyl thiol in the cytosol. S-Alkyl-L-cysteine alkylthiol-lyase (deaminating) (EC 4.4.1.13, 4.4.1.6, 4.4.1.8), encoded by sp_O05394_O05394 or sp_O31631_O31631 or sp_O31632_O31632 or sp_Q08432_Q08432. KEGG R02953; MetaNetX MNXR107849.
- H2O + H+ + S-Aryl-L-cysteine -> Pyruvate + NH3 + RSH in the cytosol. RS-CH2-CH(NH3+)COO- thiol-lyase (deaminating) (EC 4.4.1.13, 4.4.1.6, 4.4.1.8), encoded by sp_O05394_O05394 or sp_O31631_O31631 or sp_O31632_O31632 or sp_Q08432_Q08432. KEGG R03528; MetaNetX MNXR108231.
- Acetyl-CoA + R-S-Alanine -> CoA + Mercapturic acid in the cytosol. Acetyl-CoA:S-substituted L-cysteine N-acetyltransferase (EC 2.3.1.80), encoded by sp_O34350_O34350. KEGG R04950; MetaNetX MNXR109243.
- Acetyl-CoA + R-S-Alanine -> CoA + Mercapturonate in the cytosol. Acetyl-CoA:S-substituted L-cysteine N-acetyltransferase (EC 2.3.1.80), encoded by sp_O34350_O34350.
- H2O + (2R)-2-azaniumyl-4-{[(2R)-2-azaniumyl-2-carboxylatoethyl]sulfanyl}butanoate -> Pyruvate + NH3 + Homocysteine in the cytosol. L-cystathionine L-homocysteine-lyase (deaminating; pyruvate-forming) (EC 4.4.1.13, 4.4.1.6, 4.4.1.8), encoded by sp_O05394_O05394 or sp_O31631_O31631 or sp_O31632_O31632 or sp_Q08432_Q08432.

Subsystem: glutathione-mediated detoxification I